Cardiolipin Biosynthesis CL(18:2(9Z,12Z)/18:1(11Z)/18:1(9Z)/16:1(9Z)) (SMP0029338, PW030215)

Organism: Homo sapiens
Category: Metabolite Pathway / Metabolic

Summary:
Cardiolipin (CL) is an important component of the inner mitochondrial membrane where it constitutes about 20% of the total lipid composition. It is essential for the optimal function of numerous enzymes that are involved in mitochondrial energy metabolism. (Wikipedia) Cardiolipin biosynthesis occurs mainly in the mitochondria, but there also exists an alternative synthesis route for CDP-diacylglycerol that takes place in the endoplasmic reticulum. This second route may supplement this pathway. All membrane-localized enzymes are coloured dark green in the image. First, dihydroxyacetone phosphate (or glycerone phosphate) from glycolysis is used by the cytosolic enzyme glycerol-3-phosphate dehydrogenase [NAD(+)] to synthesize sn-glycerol 3-phosphate. Second, the mitochondrial outer membrane enzyme glycerol-3-phosphate acyltransferase esterifies an acyl-group to the sn-1 position of sn-glycerol 3-phosphate to form 1-acyl-sn-glycerol 3-phosphate (lysophosphatidic acid or LPA). Third, the enzyme 1-acyl-sn-glycerol-3-phosphate acyltransferase converts LPA into phosphatidic acid (PA or 1,2-diacyl-sn-glycerol 3-phosphate) by esterifying an acyl-group to the sn-2 position of the glycerol backbone. PA is then transferred to the inner mitochondrial membrane to continue cardiolipin synthesis. Fourth, magnesium-dependent phosphatidate cytidylyltransferase catalyzes the conversion of PA into CDP-diacylglycerol. Fifth, CDP-diacylglycerol--glycerol-3-phosphate 3-phosphatidyltransferase synthesizes phosphatidylglycerophosphate (PGP). Sixth, phosphatidylglycerophosphatase and protein-tyrosine phosphatase dephosphorylates PGP to form phosphatidylglycerol (PG). Last, cardiolipin synthase catalyzes the synthesis of cardiolipin by transferring a phosphatidyl group from a second CDP-diacylglycerol to PG. It requires a divalent metal cation cofactor.

Reactions and transport:
1. NADH + Dihydroxyacetone phosphate + Hydrogen Ion => NAD + Glycerol 3-phosphate; enzyme: Glycerol-3-phosphate dehydrogenase [NAD(+)], cytoplasmic (GPD1)
2. Linoleoyl-CoA + Glycerol 3-phosphate => Coenzyme A + LPA(18:2(9Z,12Z)/0:0); enzyme: Glycerol-3-phosphate acyltransferase 1, mitochondrial (GPAM)
3. LPA(18:2(9Z,12Z)/0:0) + cis-Vaccenoyl-CoA => Coenzyme A + PA(18:2(9Z,12Z)/18:1(11Z)); enzyme: 1-acyl-sn-glycerol-3-phosphate acyltransferase epsilon (AGPAT5)
4. Cytidine triphosphate + PA(18:2(9Z,12Z)/18:1(11Z)) => CDP-DG(18:2(9Z,12Z)/18:1(11Z)) + Pyrophosphate; enzyme: Phosphatidate cytidylyltransferase 2 (CDS2); EC 2.7.7.41
5. CDP-DG(18:2(9Z,12Z)/18:1(11Z)) + Glycerol 3-phosphate => Cytidine monophosphate + PGP(18:2(9Z,12Z)/18:1(11Z)); enzyme: CDP-diacylglycerol--glycerol-3-phosphate 3-phosphatidyltransferase, mitochondrial (PGS1); EC 2.7.8.5
6. Water + PGP(18:2(9Z,12Z)/18:1(11Z)) => PG(18:2(9Z,12Z)/18:1(11Z)) + Phosphate; enzyme: Phosphatidylglycerophosphatase and protein-tyrosine phosphatase 1 (PTPMT1)
7. PG(18:2(9Z,12Z)/18:1(11Z)) + CDP-DG(18:1(9Z)/16:1(9Z)) => Cytidine monophosphate + CL(18:2(9Z,12Z)/18:1(11Z)/18:1(9Z)/16:1(9Z)); enzyme: Cardiolipin synthase (CRLS1)

Linked pathways:
Glycolysis via Dihydroxyacetone phosphate

Proteins:
Phosphatidate cytidylyltransferase 2 (CDS2, O95674); Cardiolipin synthase (CRLS1, Q9UJA2); CDP-diacylglycerol--glycerol-3-phosphate 3-phosphatidyltransferase, mitochondrial (PGS1, Q32NB8); Glycerol-3-phosphate acyltransferase 1, mitochondrial (GPAM, Q9HCL2); Glycerol-3-phosphate dehydrogenase [NAD(+)], cytoplasmic (GPD1, P21695); Phosphatidylglycerophosphatase and protein-tyrosine phosphatase 1 (PTPMT1, Q8WUK0); 1-acyl-sn-glycerol-3-phosphate acyltransferase epsilon (AGPAT5, Q9NUQ2)

Metabolites:
CDP-DG(18:1(9Z)/16:1(9Z)); CDP-DG(18:2(9Z,12Z)/18:1(11Z)); CL(18:2(9Z,12Z)/18:1(11Z)/18:1(9Z)/16:1(9Z)); Coenzyme A; Cytidine monophosphate; Cytidine triphosphate; Dihydroxyacetone phosphate; Glycerol 3-phosphate; Hydrogen Ion; LPA(18:2(9Z,12Z)/0:0); Linoleoyl-CoA; NAD; NADH; PA(18:2(9Z,12Z)/18:1(11Z)); PG(18:2(9Z,12Z)/18:1(11Z)); PGP(18:2(9Z,12Z)/18:1(11Z)); Phosphate; Pyrophosphate; Water; cis-Vaccenoyl-CoA

References:
PMID 16678169, PMID 21173190, PMID 22409430, PMID 18238778, PMID 16460752, PMID 24549054, PMID 7772607, PMID 14702039, PMID 17974005